# Cardiolipin Biosynthesis CL(i-12:0/18:0/i-20:0/22:0) (SMP0697693)

Organism: Rattus norvegicus
Category: Metabolite Pathway / Metabolic
Propagated by homology from SMP0240005

## Summary
Cardiolipin (CL) is an important component of the inner mitochondrial membrane where it constitutes about 20% of the total lipid composition. It is essential for the optimal function of numerous enzymes that are involved in mitochondrial energy metabolism (Wikipedia). Cardiolipin biosynthesis occurs mainly in the mitochondria, but there also exists an alternative synthesis route for CDP-diacylglycerol that takes place in the endoplasmic reticulum. This second route may supplement this pathway. All membrane-localized enzymes are coloured dark green in the image. First, dihydroxyacetone phosphate (or glycerone phosphate) from glycolysis is used by the cytosolic enzyme glycerol-3-phosphate dehydrogenase [NAD(+)] to synthesize sn-glycerol 3-phosphate. Second, the mitochondrial outer membrane enzyme glycerol-3-phosphate acyltransferase esterifies an acyl-group to the sn-1 position of sn-glycerol 3-phosphate to form 1-acyl-sn-glycerol 3-phosphate (lysophosphatidic acid or LPA). Third, the enzyme 1-acyl-sn-glycerol-3-phosphate acyltransferase converts LPA into phosphatidic acid (PA or 1,2-diacyl-sn-glycerol 3-phosphate) by esterifying an acyl-group to the sn-2 position of the glycerol backbone. PA is then transferred to the inner mitochondrial membrane to continue cardiolipin synthesis. Fourth, magnesium-dependent phosphatidate cytidylyltransferase catalyzes the conversion of PA into CDP-diacylglycerol. Fifth, CDP-diacylglycerol--glycerol-3-phosphate 3-phosphatidyltransferase synthesizes phosphatidylglycerophosphate (PGP). Sixth, phosphatidylglycerophosphatase and protein-tyrosine phosphatase dephosphorylates PGP to form phosphatidylglycerol (PG). Last, cardiolipin synthase catalyzes the synthesis of cardiolipin by transferring a phosphatidyl group from a second CDP-diacylglycerol to PG. It requires a divalent metal cation cofactor.

## References
PMID 15057822, PMID 22673903, PMID 15489334, PMID 15632090